One subsystem of iGC535_Chlorobenzene (cristalzucsd/Nitrosomonaseuropaea), a genome-scale metabolic model of an organism or community that the file does not name: 144 reactions and 44 genes.
The model file names no subsystems; reactions are grouped by the subsystem or pathway that their identifiers have in BiGG, VMH, KEGG or MetaCyc, so a group may be only a fragment of its pathway.

- 1,4-alpha-D-glucan [periplasm] + ATP [cytosol] + H2O [cytosol] → 1,4-alpha-D-glucan [cytosol] + ADP [cytosol] + H+ [cytosol] + Phosphate [cytosol]. 1,4-alpha-D-glucan transport via ABC system (periplasm), encoded by ALW85_RS03045 and ALW85_RS05375.
- 2-dodecanoyl-sn-glycerol 3-phosphate [periplasm] → 2-dodecanoyl-sn-glycerol 3-phosphate [cytosol]. 2-Acyl-sn-glycero-3-phosphatidate (n-C12:0) transporter via facilitated diffusion (periplasm), encoded by ALW85_RS03155.
- 2-tetradecanoyl-sn-glycerol 3-phosphate [periplasm] → 2-tetradecanoyl-sn-glycerol 3-phosphate [cytosol]. 2-Acyl-sn-glycero-3-phosphatidate (n-C14:0) transporter via facilitated diffusion (periplasm), encoded by ALW85_RS03155.
- 2-tetradec-7-enoyl-sn-glycerol 3-phosphate [periplasm] → 2-tetradec-7-enoyl-sn-glycerol 3-phosphate [cytosol]. 2-Acyl-sn-glycero-3-phosphatidate (n-C14:1) transporter via facilitated diffusion (periplasm), encoded by ALW85_RS03155.
- 2-hexadecanoyl-sn-glycerol 3-phosphate [periplasm] → 2-hexadecanoyl-sn-glycerol 3-phosphate [cytosol]. 2-Acyl-sn-glycero-3-phosphatidate (n-C16:0) transporter via facilitated diffusion (periplasm), encoded by ALW85_RS03155.
- 2-hexadec-9-enoyl-sn-glycerol 3-phosphate [periplasm] → 2-hexadec-9-enoyl-sn-glycerol 3-phosphate [cytosol]. 2-Acyl-sn-glycero-3-phosphatidate (n-C16:1) transporter via facilitated diffusion (periplasm), encoded by ALW85_RS03155.
- 2-octadecanoyl-sn-glycerol 3-phosphate [periplasm] → 2-octadecanoyl-sn-glycerol 3-phosphate [cytosol]. 2-Acyl-sn-glycero-3-phosphatidate (n-C18:0) transporter via facilitated diffusion (periplasm), encoded by ALW85_RS03155.
- 2-octadec-11-enoyl-sn-glycerol 3-phosphate [periplasm] → 2-octadec-11-enoyl-sn-glycerol 3-phosphate [cytosol]. 2-Acyl-sn-glycero-3-phosphatidate (n-C18:1) transporter via facilitated diffusion (periplasm), encoded by ALW85_RS03155.
- 2-Acyl-sn-glycero-3-phosphoethanolamine (n-C12:0) [periplasm] → 2-Acyl-sn-glycero-3-phosphoethanolamine (n-C12:0) [cytosol]. 2-Acyl-sn-glycero-3-phosphoethanolamine (n-C12:0) transporter via facilitated diffusion (periplasm), encoded by ALW85_RS03155.
- 2-Acyl-sn-glycero-3-phosphoethanolamine (n-C14:0) [periplasm] → 2-Acyl-sn-glycero-3-phosphoethanolamine (n-C14:0) [cytosol]. 2-Acyl-sn-glycero-3-phosphoethanolamine (n-C14:0) transporter via facilitated diffusion (periplasm), encoded by ALW85_RS03155.
- 2-Acyl-sn-glycero-3-phosphoethanolamine (n-C14:1) [periplasm] → 2-Acyl-sn-glycero-3-phosphoethanolamine (n-C14:1) [cytosol]. 2-Acyl-sn-glycero-3-phosphoethanolamine (n-C14:1) transporter via facilitated diffusion (periplasm), encoded by ALW85_RS03155.
- 2-Acyl-sn-glycero-3-phosphoethanolamine (n-C16:0) [periplasm] → 2-Acyl-sn-glycero-3-phosphoethanolamine (n-C16:0) [cytosol]. 2-Acyl-sn-glycero-3-phosphoethanolamine (n-C16:0) transporter via facilitated diffusion (periplasm), encoded by ALW85_RS03155.
- 2-Acyl-sn-glycero-3-phosphoethanolamine (n-C16:1) [periplasm] → 2-Acyl-sn-glycero-3-phosphoethanolamine (n-C16:1) [cytosol]. 2-Acyl-sn-glycero-3-phosphoethanolamine (n-C16:1) transporter via facilitated diffusion (periplasm), encoded by ALW85_RS03155.
- 2-Acyl-sn-glycero-3-phosphoethanolamine (n-C18:0) [periplasm] → 2-Acyl-sn-glycero-3-phosphoethanolamine (n-C18:0) [cytosol]. 2-Acyl-sn-glycero-3-phosphoethanolamine (n-C18:0) transporter via facilitated diffusion (periplasm), encoded by ALW85_RS03155.
- 2-Acyl-sn-glycero-3-phosphoethanolamine (n-C18:1) [periplasm] → 2-Acyl-sn-glycero-3-phosphoethanolamine (n-C18:1) [cytosol]. 2-Acyl-sn-glycero-3-phosphoethanolamine (n-C18:1) transporter via facilitated diffusion (periplasm), encoded by ALW85_RS03155.
- 2-Acyl-sn-glycero-3-phosphoglycerol (n-C12:0) [periplasm] → 2-Acyl-sn-glycero-3-phosphoglycerol (n-C12:0) [cytosol]. 2-Acyl-sn-glycero-3-phosphoglycerol (n-C12:0) transporter via facilitated diffusion (periplasm), encoded by ALW85_RS03155.
- 2-Acyl-sn-glycero-3-phosphoglycerol (n-C14:0) [periplasm] → 2-Acyl-sn-glycero-3-phosphoglycerol (n-C14:0) [cytosol]. 2-Acyl-sn-glycero-3-phosphoglycerol (n-C14:0) transporter via facilitated diffusion (periplasm), encoded by ALW85_RS03155.
- 2-Acyl-sn-glycero-3-phosphoglycerol (n-C14:1) [periplasm] → 2-Acyl-sn-glycero-3-phosphoglycerol (n-C14:1) [cytosol]. 2-Acyl-sn-glycero-3-phosphoglycerol (n-C14:1) transporter via facilitated diffusion (periplasm), encoded by ALW85_RS03155.
- 2-Acyl-sn-glycero-3-phosphoglycerol (n-C16:0) [periplasm] → 2-Acyl-sn-glycero-3-phosphoglycerol (n-C16:0) [cytosol]. 2-Acyl-sn-glycero-3-phosphoglycerol (n-C16:0) transporter via facilitated diffusion (periplasm), encoded by ALW85_RS03155.
- 2-Acyl-sn-glycero-3-phosphoglycerol (n-C16:1) [periplasm] → 2-Acyl-sn-glycero-3-phosphoglycerol (n-C16:1) [cytosol]. 2-Acyl-sn-glycero-3-phosphoglycerol (n-C16:1) transporter via facilitated diffusion (periplasm), encoded by ALW85_RS03155.
- 2-Acyl-sn-glycero-3-phosphoglycerol (n-C18:0) [periplasm] → 2-Acyl-sn-glycero-3-phosphoglycerol (n-C18:0) [cytosol]. 2-Acyl-sn-glycero-3-phosphoglycerol (n-C18:0) transporter via facilitated diffusion (periplasm), encoded by ALW85_RS03155.
- 2-Acyl-sn-glycero-3-phosphoglycerol (n-C18:1) [periplasm] → 2-Acyl-sn-glycero-3-phosphoglycerol (n-C18:1) [cytosol]. 2-Acyl-sn-glycero-3-phosphoglycerol (n-C18:1) transporter via facilitated diffusion (periplasm), encoded by ALW85_RS03155.
- D-Alanyl-D-alanine [periplasm] + ATP [cytosol] + H2O [cytosol] → ADP [cytosol] + D-Alanyl-D-alanine [cytosol] + H+ [cytosol] + Phosphate [cytosol]. D-alanyl-D-alanine (DalaDala) transport via ABC system (periplasm), encoded by (ALW85_RS05975 and ALW85_RS12930) or ALW85_RS12935.
- L-Arginine [periplasm] + ATP [cytosol] + H2O [cytosol] → ADP [cytosol] + L-Arginine [cytosol] + H+ [cytosol] + Phosphate [cytosol]. L-arginine transport via ABC system (periplasm) (EC 3.6.3.21), encoded by ALW85_RS11725.
- ATP [cytosol] + Butanesulfonate [periplasm] + H2O [cytosol] → ADP [cytosol] + Butanesulfonate [cytosol] + H+ [cytosol] + Phosphate [cytosol]. Butanesulfonate transport via ABC system (periplasm), encoded by ALW85_RS07605 and ALW85_RS06210.
- ATP [cytosol] + Cys Gly [periplasm] + H2O [cytosol] → ADP [cytosol] + Cys Gly [cytosol] + H+ [cytosol] + Phosphate [cytosol]. L-Cysteinylglycine (Cys-Gly) transport via ABC system (periplasm), encoded by ALW85_RS05975 and ALW85_RS12935.
- ATP [cytosol] + Choline [periplasm] + H2O [cytosol] → ADP [cytosol] + Choline [cytosol] + H+ [cytosol] + Phosphate [cytosol]. Choline transport via ABC system (periplasm), encoded by ALW85_RS03035 or ALW85_RS05095.
- ATP [cytosol] + D-Carnitine [periplasm] + H2O [cytosol] → ADP [cytosol] + D-Carnitine [cytosol] + H+ [cytosol] + Phosphate [cytosol]. D-carnitine transport via ABC system (periplasm), encoded by ALW85_RS09740.
- D-Carnitine [periplasm] + H+ [periplasm] ⇌ D-Carnitine [cytosol] + H+ [cytosol]. D-carnitine outward transport (H+ antiport), encoded by ALW85_RS00550.
- ATP [cytosol] + L-Carnitine [periplasm] + H2O [cytosol] → ADP [cytosol] + L-Carnitine [cytosol] + H+ [cytosol] + Phosphate [cytosol]. L-carnitine transport via ABC system (periplasm), encoded by ALW85_RS09740.
- L-Carnitine [periplasm] + H+ [periplasm] ⇌ L-Carnitine [cytosol] + H+ [cytosol]. L-carnitine outward transport (H+ antiport), encoded by ALW85_RS00550.
- ATP [cytosol] + Crotonobetaine [periplasm] + H2O [cytosol] → ADP [cytosol] + Crotonobetaine [cytosol] + H+ [cytosol] + Phosphate [cytosol]. Crotonobetaine transport via ABC system (periplasm), encoded by ALW85_RS09740.
- Crotonobetaine [periplasm] + H+ [periplasm] ⇌ Crotonobetaine [cytosol] + H+ [cytosol]. Cronobetaine outward transport (H+ antiport), encoded by ALW85_RS00550.
- ATP [cytosol] + Ethanesulfonate [periplasm] + H2O [cytosol] → ADP [cytosol] + Ethanesulfonate [cytosol] + H+ [cytosol] + Phosphate [cytosol]. Ethanesulfonate transport via ABC system (periplasm), encoded by ALW85_RS06210 and ALW85_RS07605.
- ATP [cytosol] + Sn-Glycero-3-phosphocholine [periplasm] + H2O [cytosol] → ADP [cytosol] + Sn-Glycero-3-phosphocholine [cytosol] + H+ [cytosol] + Phosphate [cytosol]. Sn-glycerol-3-phosphocholine transport via ABC system (periplasm), encoded by ALW85_RS09740.
- ATP [cytosol] + Sn-Glycero-3-phosphoethanolamine [periplasm] + H2O [cytosol] → ADP [cytosol] + Sn-Glycero-3-phosphoethanolamine [cytosol] + H+ [cytosol] + Phosphate [cytosol]. Sn-glycerol-3-phosphoethanolamine transport via ABC system (periplasm), encoded by ALW85_RS09740.
- ATP [cytosol] + Glycerophosphoglycerol [periplasm] + H2O [cytosol] → ADP [cytosol] + Glycerophosphoglycerol [cytosol] + H+ [cytosol] + Phosphate [cytosol]. Sn-glycerol-3-phosphoglycerol transport via ABC system (periplasm), encoded by ALW85_RS09740.
- ATP [cytosol] + Sn-Glycero-3-phospho-1-inositol [periplasm] + H2O [cytosol] → ADP [cytosol] + Sn-Glycero-3-phospho-1-inositol [cytosol] + H+ [cytosol] + Phosphate [cytosol]. Sn-glycerol-3-phosphoethanolamine transport via ABC system (periplasm), encoded by ALW85_RS09740.
- ATP [cytosol] + Glycerophosphoserine [periplasm] + H2O [cytosol] → ADP [cytosol] + Glycerophosphoserine [cytosol] + H+ [cytosol] + Phosphate [cytosol]. Sn-glycerol-3-phosphoserine transport via ABC system (periplasm), encoded by ALW85_RS09740.
- ATP [cytosol] + L-Glutamine [periplasm] + H2O [cytosol] → ADP [cytosol] + L-Glutamine [cytosol] + H+ [cytosol] + Phosphate [cytosol]. L-glutamine transport via ABC system (periplasm) (EC 3.6.3.21), encoded by ALW85_RS11725.
- ATP [cytosol] + Glycine betaine [periplasm] + H2O [cytosol] → ADP [cytosol] + Glycine betaine [cytosol] + H+ [cytosol] + Phosphate [cytosol]. Glycine betaine transport via ABC system (periplasm), encoded by ALW85_RS03035.
- ATP [cytosol] + Glycerol 2-phosphate [periplasm] + H2O [cytosol] → ADP [cytosol] + Glycerol 2-phosphate [cytosol] + H+ [cytosol] + Phosphate [cytosol]. Sn-Glycerol 2-phosphate transport via ABC system (periplasm), encoded by ALW85_RS09740.
- ATP [cytosol] + Glycerol 3-phosphate [periplasm] + H2O [cytosol] → ADP [cytosol] + Glycerol 3-phosphate [cytosol] + H+ [cytosol] + Phosphate [cytosol]. Sn-Glycerol 3-phosphate transport via ABC system (periplasm) (EC 3.6.3.20), encoded by ALW85_RS09740.
- H+ [cytosol] + Indole [cytosol] → H+ [periplasm] + Indole [periplasm]. Indole transport via proton symport, irreversible (periplasm), encoded by ALW85_RS05780 and ALW85_RS05775.
- ATP [cytosol] + H2O [cytosol] + Isethionic acid [periplasm] → ADP [cytosol] + H+ [cytosol] + Isethionic acid [cytosol] + Phosphate [cytosol]. Isethionate transport via ABC system (periplasm), encoded by ALW85_RS07605 and ALW85_RS06210.
- ATP [cytosol] + H2O [cytosol] + KDO(2)-lipid IV(A) [cytosol] → ADP [cytosol] + H+ [cytosol] + KDO(2)-lipid IV(A) [periplasm] + Phosphate [cytosol]. KDO(2)-lipid IV A transport via ABC system (periplasm), encoded by ALW85_RS12795.
- ATP [cytosol] + H2O [cytosol] + Maltohexaose [periplasm] → ADP [cytosol] + H+ [cytosol] + Maltohexaose [cytosol] + Phosphate [cytosol]. Maltohexaose transport via ABC system (periplasm), encoded by ALW85_RS03045 and ALW85_RS05375.
- ATP [cytosol] + H2O [cytosol] + Maltopentaose [periplasm] → ADP [cytosol] + H+ [cytosol] + Maltopentaose [cytosol] + Phosphate [cytosol]. Maltopentaose transport via ABC system (periplasm), encoded by ALW85_RS05375 and ALW85_RS03045.
- ATP [cytosol] + H2O [cytosol] + Maltotriose [periplasm] → ADP [cytosol] + H+ [cytosol] + Maltotriose [cytosol] + Phosphate [cytosol]. Maltotriose transport via ABC system (periplasm) (EC 3.6.3), encoded by ALW85_RS03045 and ALW85_RS05375.
- ATP [cytosol] + H2O [cytosol] + Maltotetraose [periplasm] → ADP [cytosol] + H+ [cytosol] + Maltotetraose [cytosol] + Phosphate [cytosol]. Maltotetraose transport via ABC system (periplasm) (EC 3.6.3), encoded by ALW85_RS05375 and ALW85_RS03045.
- ATP [cytosol] + H2O [cytosol] + Maltose [periplasm] → ADP [cytosol] + H+ [cytosol] + Maltose [cytosol] + Phosphate [cytosol]. Maltose transport via ABC system (periplasm) (EC 3.6.3.19), encoded by ALW85_RS05375 and ALW85_RS03045.
- ATP [cytosol] + H2O [cytosol] + D-Methionine [periplasm] → ADP [cytosol] + H+ [cytosol] + D-Methionine [cytosol] + Phosphate [cytosol]. D-methionine transport via ABC system (periplasm), encoded by ALW85_RS04330.
- ATP [cytosol] + H2O [cytosol] + L-Methionine [periplasm] → ADP [cytosol] + H+ [cytosol] + L-Methionine [cytosol] + Phosphate [cytosol]. L-methionine transport via ABC system (periplasm), encoded by ALW85_RS04330.
- ATP [cytosol] + H2O [cytosol] + Methanesulfonate [periplasm] → ADP [cytosol] + H+ [cytosol] + Methanesulfonate [cytosol] + Phosphate [cytosol]. Methanesulfonate transport via ABC system (periplasm), encoded by ALW85_RS06210 and ALW85_RS07605.
- ATP [cytosol] + H2O [cytosol] + 1,2-didodecanoyl-sn-glycerol 3-phosphate [cytosol] → ADP [cytosol] + H+ [cytosol] + 1,2-didodecanoyl-sn-glycerol 3-phosphate [periplasm] + Phosphate [cytosol]. Phosphatidate transport via ABC system (n-C12:0, periplasm), encoded by ALW85_RS12795.
- ATP [cytosol] + H2O [cytosol] + 1,2-ditetradecanoyl-sn-glycerol 3-phosphate [cytosol] → ADP [cytosol] + H+ [cytosol] + 1,2-ditetradecanoyl-sn-glycerol 3-phosphate [periplasm] + Phosphate [cytosol]. Phosphatidate transport via ABC system (n-C14:0, periplasm), encoded by ALW85_RS12795.
- ATP [cytosol] + H2O [cytosol] + 1,2-ditetradec-7-enoyl-sn-glycerol 3-phosphate [cytosol] → ADP [cytosol] + H+ [cytosol] + 1,2-ditetradec-7-enoyl-sn-glycerol 3-phosphate [periplasm] + Phosphate [cytosol]. Phosphatidate transport via ABC system (n-C14:1, periplasm), encoded by ALW85_RS12795.
- ATP [cytosol] + H2O [cytosol] + 1,2-dihexadecanoyl-sn-glycerol 3-phosphate [cytosol] → ADP [cytosol] + H+ [cytosol] + 1,2-dihexadecanoyl-sn-glycerol 3-phosphate [periplasm] + Phosphate [cytosol]. Phosphatidate transport via ABC system (n-C16:0, periplasm), encoded by ALW85_RS12795.
- ATP [cytosol] + H2O [cytosol] + 1,2-dihexadec-9-enoyl-sn-glycerol 3-phosphate [cytosol] → ADP [cytosol] + H+ [cytosol] + 1,2-dihexadec-9-enoyl-sn-glycerol 3-phosphate [periplasm] + Phosphate [cytosol]. Phosphatidate transport via ABC system (n-C16:1, periplasm), encoded by ALW85_RS12795.
- ATP [cytosol] + H2O [cytosol] + 1,2-dioctadecanoyl-sn-glycerol 3-phosphate [cytosol] → ADP [cytosol] + H+ [cytosol] + 1,2-dioctadecanoyl-sn-glycerol 3-phosphate [periplasm] + Phosphate [cytosol]. Phosphatidate transport via ABC system (n-C18:0, periplasm), encoded by ALW85_RS12795.
- ATP [cytosol] + H2O [cytosol] + 1,2-dioctadec-11-enoyl-sn-glycerol 3-phosphate [cytosol] → ADP [cytosol] + H+ [cytosol] + 1,2-dioctadec-11-enoyl-sn-glycerol 3-phosphate [periplasm] + Phosphate [cytosol]. Phosphatidate transport via ABC system (n-C18:1, periplasm), encoded by ALW85_RS12795.
- ATP [cytosol] + H2O [cytosol] + Phosphatidylethanolamine (didodecanoyl, n-C12:0) [cytosol] → ADP [cytosol] + H+ [cytosol] + Phosphatidylethanolamine (didodecanoyl, n-C12:0) [periplasm] + Phosphate [cytosol]. Phosphatidylethanolamine transport via ABC system (n-C12:0, periplasm), encoded by ALW85_RS12795.
- ATP [cytosol] + H2O [cytosol] + Phosphatidylethanolamine (ditetradecanoyl, n-C14:0) [cytosol] → ADP [cytosol] + H+ [cytosol] + Phosphatidylethanolamine (ditetradecanoyl, n-C14:0) [periplasm] + Phosphate [cytosol]. Phosphatidylethanolamine transport via ABC system (n-C14:0, periplasm), encoded by ALW85_RS12795.
- ATP [cytosol] + H2O [cytosol] + Phosphatidylethanolamine (ditetradec-7-enoyl, n-C14:1) [cytosol] → ADP [cytosol] + H+ [cytosol] + Phosphatidylethanolamine (ditetradec-7-enoyl, n-C14:1) [periplasm] + Phosphate [cytosol]. Phosphatidylethanolamine transport via ABC system (n-C14:1, periplasm), encoded by ALW85_RS12795.
- ATP [cytosol] + H2O [cytosol] + Phosphatidylethanolamine (dihexadecanoyl, n-C16:0) [cytosol] → ADP [cytosol] + H+ [cytosol] + Phosphatidylethanolamine (dihexadecanoyl, n-C16:0) [periplasm] + Phosphate [cytosol]. Phosphatidylethanolamine transport via ABC system (n-C16:0, periplasm), encoded by ALW85_RS12795.
- ATP [cytosol] + H2O [cytosol] + Phosphatidylethanolamine (dihexadec-9enoyl, n-C16:1) [cytosol] → ADP [cytosol] + H+ [cytosol] + Phosphatidylethanolamine (dihexadec-9enoyl, n-C16:1) [periplasm] + Phosphate [cytosol]. Phosphatidylethanolamine transport via ABC system (n-C16:1, periplasm), encoded by ALW85_RS12795.
- ATP [cytosol] + H2O [cytosol] + Phosphatidylethanolamine (dioctadecanoyl, n-C18:0) [cytosol] → ADP [cytosol] + H+ [cytosol] + Phosphatidylethanolamine (dioctadecanoyl, n-C18:0) [periplasm] + Phosphate [cytosol]. Phosphatidylethanolamine transport via ABC system (n-C18:0, periplasm), encoded by ALW85_RS12795.
- ATP [cytosol] + H2O [cytosol] + Phosphatidylethanolamine (dioctadec-11-enoyl, n-C18:1) [cytosol] → ADP [cytosol] + H+ [cytosol] + Phosphatidylethanolamine (dioctadec-11-enoyl, n-C18:1) [periplasm] + Phosphate [cytosol]. Phosphatidylethanolamine transport via ABC system (n-C18:1, periplasm), encoded by ALW85_RS12795.
- ATP [cytosol] + H2O [cytosol] + Phosphatidylglycerol (didodecanoyl, n-C12:0) [cytosol] → ADP [cytosol] + H+ [cytosol] + Phosphatidylglycerol (didodecanoyl, n-C12:0) [periplasm] + Phosphate [cytosol]. Phosphatidylglycerol transport via ABC system (n-C12:0, periplasm), encoded by ALW85_RS12795.
- ATP [cytosol] + H2O [cytosol] + Phosphatidylglycerol (ditetradecanoyl, n-C14:0) [cytosol] → ADP [cytosol] + H+ [cytosol] + Phosphatidylglycerol (ditetradecanoyl, n-C14:0) [periplasm] + Phosphate [cytosol]. Phosphatidylglycerol transport via ABC system (n-C14:0, periplasm), encoded by ALW85_RS12795.
- ATP [cytosol] + H2O [cytosol] + Phosphatidylglycerol (ditetradec-7-enoyl, n-C14:1) [cytosol] → ADP [cytosol] + H+ [cytosol] + Phosphatidylglycerol (ditetradec-7-enoyl, n-C14:1) [periplasm] + Phosphate [cytosol]. Phosphatidylglycerol transport via ABC system (n-C14:1, periplasm), encoded by ALW85_RS12795.
- ATP [cytosol] + H2O [cytosol] + Phosphatidylglycerol (dihexadecanoyl, n-C16:0) [cytosol] → ADP [cytosol] + H+ [cytosol] + Phosphatidylglycerol (dihexadecanoyl, n-C16:0) [periplasm] + Phosphate [cytosol]. Phosphatidylglycerol transport via ABC system (n-C16:0, periplasm), encoded by ALW85_RS12795.
- ATP [cytosol] + H2O [cytosol] + Phosphatidylglycerol (dihexadec-9-enoyl, n-C16:1) [cytosol] → ADP [cytosol] + H+ [cytosol] + Phosphatidylglycerol (dihexadec-9-enoyl, n-C16:1) [periplasm] + Phosphate [cytosol]. Phosphatidylglycerol transport via ABC system (n-C16:1, periplasm), encoded by ALW85_RS12795.
- ATP [cytosol] + H2O [cytosol] + Phosphatidylglycerol (dioctadecanoyl, n-C18:0) [cytosol] → ADP [cytosol] + H+ [cytosol] + Phosphatidylglycerol (dioctadecanoyl, n-C18:0) [periplasm] + Phosphate [cytosol]. Phosphatidylglycerol transport via ABC system (n-C18:0, periplasm), encoded by ALW85_RS12795.
- ATP [cytosol] + H2O [cytosol] + Phosphatidylglycerol (dioctadec-11-enoyl, n-C18:1) [cytosol] → ADP [cytosol] + H+ [cytosol] + Phosphatidylglycerol (dioctadec-11-enoyl, n-C18:1) [periplasm] + Phosphate [cytosol]. Phosphatidylglycerol transport via ABC system (n-C18:1, periplasm), encoded by ALW85_RS12795.
- ATP [cytosol] + H2O [cytosol] + Phosphatidylglycerophosphate (didodecanoyl, n-C12:0) [cytosol] → ADP [cytosol] + H+ [cytosol] + Phosphatidylglycerophosphate (didodecanoyl, n-C12:0) [periplasm] + Phosphate [cytosol]. Phosphatidylglycerophosphate transport via ABC system (n-C12:0, periplasm), encoded by ALW85_RS12795.
- ATP [cytosol] + H2O [cytosol] + Phosphatidylglycerophosphate (ditetradecanoyl, n-C14:0) [cytosol] → ADP [cytosol] + H+ [cytosol] + Phosphatidylglycerophosphate (ditetradecanoyl, n-C14:0) [periplasm] + Phosphate [cytosol]. Phosphatidylglycerophosphate transport via ABC system (n-C14:0, periplasm), encoded by ALW85_RS12795.
- ATP [cytosol] + H2O [cytosol] + Phosphatidylglycerophosphate (ditetradec-7-enoyl, n-C14:1) [cytosol] → ADP [cytosol] + H+ [cytosol] + Phosphatidylglycerophosphate (ditetradec-7-enoyl, n-C14:1) [periplasm] + Phosphate [cytosol]. Phosphatidylglycerophosphate transport via ABC system (n-C14:1, periplasm), encoded by ALW85_RS12795.
- ATP [cytosol] + H2O [cytosol] + Phosphatidylglycerophosphate (dihexadecanoyl, n-C16:0) [cytosol] → ADP [cytosol] + H+ [cytosol] + Phosphatidylglycerophosphate (dihexadecanoyl, n-C16:0) [periplasm] + Phosphate [cytosol]. Phosphatidylglycerophosphate transport via ABC system (n-C16:0, periplasm), encoded by ALW85_RS12795.
- ATP [cytosol] + H2O [cytosol] + Phosphatidylglycerophosphate (dihexadec-9-enoyl, n-C16:1) [cytosol] → ADP [cytosol] + H+ [cytosol] + Phosphatidylglycerophosphate (dihexadec-9-enoyl, n-C16:1) [periplasm] + Phosphate [cytosol]. Phosphatidylglycerophosphate transport via ABC system (n-C16:1, periplasm), encoded by ALW85_RS12795.
- ATP [cytosol] + H2O [cytosol] + Phosphatidylglycerophosphate (dioctadecanoyl, n-C18:0) [cytosol] → ADP [cytosol] + H+ [cytosol] + Phosphatidylglycerophosphate (dioctadecanoyl, n-C18:0) [periplasm] + Phosphate [cytosol]. Phosphatidylglycerophosphate transport via ABC system (n-C18:0, periplasm), encoded by ALW85_RS12795.
- ATP [cytosol] + H2O [cytosol] + Phosphatidylglycerophosphate (dioctadec-11-enoyl, n-C18:1) [cytosol] → ADP [cytosol] + H+ [cytosol] + Phosphatidylglycerophosphate (dioctadec-11-enoyl, n-C18:1) [periplasm] + Phosphate [cytosol]. Phosphatidylglycerophosphate transport via ABC system (n-C18:1, periplasm), encoded by ALW85_RS12795.
- ATP [cytosol] + H2O [cytosol] + Protoheme [cytosol] → ADP [cytosol] + H+ [cytosol] + Protoheme [periplasm] + Phosphate [cytosol]. Protoheme transport via ABC system (periplasm) (EC 3.6.3.41), encoded by ALW85_RS03990 and ALW85_RS03985 and ALW85_RS03995.
- ATP [cytosol] + H2O [cytosol] + L-Prolinylglycine [periplasm] → ADP [cytosol] + H+ [cytosol] + Phosphate [cytosol] + L-Prolinylglycine [cytosol]. L-Prolinylglycine (Pro-Gly) transport via ABC system (periplasm), encoded by ALW85_RS05975 and ALW85_RS12935.
- ATP [cytosol] + H2O [cytosol] + L-Proline [periplasm] → ADP [cytosol] + H+ [cytosol] + Phosphate [cytosol] + L-Proline [cytosol]. L-proline transport via ABC system (periplasm), encoded by ALW85_RS12400 and ALW85_RS09410.
- H+ [periplasm] + L-Proline [periplasm] ⇌ H+ [cytosol] + L-Proline [cytosol]. L-proline reversible transport via proton symport (periplasm), encoded by ALW85_RS00550.
- ATP [cytosol] + H2O [cytosol] + Putrescine [periplasm] → ADP [cytosol] + H+ [cytosol] + Phosphate [cytosol] + Putrescine [cytosol]. Putrescine transport via ABC system (periplasm) (EC 3.6.3.31), encoded by ALW85_RS03035 and ALW85_RS09745 and ALW85_RS09750 and ALW85_RS09755.
- ATP [cytosol] + H2O [cytosol] + Spermidine [periplasm] → ADP [cytosol] + H+ [cytosol] + Phosphate [cytosol] + Spermidine [cytosol]. Spermidine transport via ABC system (periplasm) (EC 3.6.3.31), encoded by ALW85_RS03035 and ALW85_RS09745 and ALW85_RS09750 and ALW85_RS09755.
- ATP [cytosol] + H2O [cytosol] + Sulfoacetate [periplasm] → ADP [cytosol] + H+ [cytosol] + Phosphate [cytosol] + Sulfoacetate [cytosol]. Sulfoacetate transport via ABC system (periplasm), encoded by ALW85_RS07605 and ALW85_RS06210.
- ATP [cytosol] + H2O [cytosol] + Taurine [periplasm] → ADP [cytosol] + H+ [cytosol] + Phosphate [cytosol] + Taurine [cytosol]. Taurine transport via ABC system (periplasm) (EC 3.6.3.36), encoded by ALW85_RS09040 and ALW85_RS09035.
- ATP [cytosol] + H2O [cytosol] + Thiamin [periplasm] → ADP [cytosol] + H+ [cytosol] + Phosphate [cytosol] + Thiamin [cytosol]. Thiamine transport via ABC system (periplasm), encoded by ALW85_RS05095.
- Urea [periplasm] ⇌ Urea [cytosol]. Urea transport via facilitate diffusion (periplasm), encoded by ALW85_RS05510.
- Methanol [periplasm] ⇌ Methanol [cytosol]. Methanol reversible transport via diffusion (periplasm), no gene assigned.
- H+ [periplasm] + Pyruvate [periplasm] ⇌ H+ [cytosol] + Pyruvate [cytosol]. Pyruvate reversible transport via proton symport (periplasm), no gene assigned.
- 2 H+ [periplasm] + Succinate [periplasm] → 2 H+ [cytosol] + Succinate [cytosol]. Succinate transport via proton symport (2 H) (periplasm), encoded by ALW85_RS11180.
- 2-Oxoglutarate [periplasm] + H+ [periplasm] ⇌ 2-Oxoglutarate [cytosol] + H+ [cytosol]. 2-oxoglutarate reversible transport via symport (periplasm), encoded by ALW85_RS00550.
- ATP [cytosol] + H2O [cytosol] + L-Threonine [periplasm] → ADP [cytosol] + H+ [cytosol] + Phosphate [cytosol] + L-Threonine [cytosol]. L-threonine transport via ABC system (periplasm), encoded by ALW85_RS00365 and ALW85_RS09885.
- ATP [cytosol] + H2O [cytosol] + L-Valine [periplasm] → ADP [cytosol] + H+ [cytosol] + Phosphate [cytosol] + L-Valine [cytosol]. L-valine transport via ABC system (periplasm), encoded by ALW85_RS09885 and ALW85_RS00365.
- ATP [cytosol] + H2O [cytosol] + D-Xylose [periplasm] → ADP [cytosol] + H+ [cytosol] + Phosphate [cytosol] + D-Xylose [cytosol]. D-xylose transport via ABC system (periplasm), encoded by ALW85_RS05800.
- ATP [cytosol] + Cob(I)alamin [periplasm] + H2O [cytosol] → ADP [cytosol] + Cob(I)alamin [cytosol] + H+ [cytosol] + Phosphate [cytosol]. Cob(1)alamin transport via ABC system (periplasm) (EC 3.6.3.33), encoded by ALW85_RS05495.
- CO2 [periplasm] ⇌ CO2 [cytosol]. CO2 transporter via diffusion (periplasm), no gene assigned.
- L-Aspartate [periplasm] + ATP [cytosol] + H2O [cytosol] → ADP [cytosol] + L-Aspartate [cytosol] + H+ [cytosol] + Phosphate [cytosol]. L-aspartate transport via ABC system (periplasm) (EC 3.6.3.21), encoded by ALW85_RS09885.
- L-Aspartate [periplasm] + H+ [periplasm] → L-Aspartate [cytosol] + H+ [cytosol]. L-aspartate transport in via proton symport (periplasm), encoded by ALW85_RS11180.
- L-Aspartate [periplasm] + 2 H+ [periplasm] → L-Aspartate [cytosol] + 2 H+ [cytosol]. Aspartate transport via proton symport (2 H) (periplasm), encoded by ALW85_RS11180.
- Acetate [periplasm] + H+ [periplasm] ⇌ Acetate [cytosol] + H+ [cytosol]. Acetate reversible transport via proton symport (periplasm), encoded by ALW85_RS11180.
- Acetate [periplasm] + Sodium [periplasm] → Acetate [cytosol] + Sodium [cytosol]. Na+/Acetate symport (periplasm), no gene assigned.
- L-Alanine [periplasm] + ATP [cytosol] + H2O [cytosol] → ADP [cytosol] + L-Alanine [cytosol] + H+ [cytosol] + Phosphate [cytosol]. L-alanine transport via ABC system (periplasm), encoded by ALW85_RS09885 and ALW85_RS00365.
- L-Arabinose [periplasm] + ATP [cytosol] + H2O [cytosol] → ADP [cytosol] + L-Arabinose [cytosol] + H+ [cytosol] + Phosphate [cytosol]. L-arabinose transport via ABC system (periplasm) (EC 3.6.3.17), encoded by ALW85_RS07605.
- Fumarate [periplasm] + 2 H+ [periplasm] → Fumarate [cytosol] + 2 H+ [cytosol]. Fumarate transport via proton symport (2 H) (periplasm), encoded by ALW85_RS11180.
- ATP [cytosol] + Cobinamide [periplasm] + H2O [cytosol] → ADP [cytosol] + Cobinamide [cytosol] + H+ [cytosol] + Phosphate [cytosol]. Cobinamide transport via ABC system (uptake, periplasm) (EC 3.6.3.33), encoded by ALW85_RS05495.
- H+ [periplasm] + Shikimate [periplasm] → H+ [cytosol] + Shikimate [cytosol]. Shikimate transport in via proton symport (periplasm), encoded by ALW85_RS00550.
- ATP [cytosol] + H2O [cytosol] + L-Isoleucine [periplasm] → ADP [cytosol] + H+ [cytosol] + L-Isoleucine [cytosol] + Phosphate [cytosol]. L-isoleucine transport via ABC system (periplasm), encoded by ALW85_RS09885 and ALW85_RS00365.
- ATP [cytosol] + H2O [cytosol] + L-Leucine [periplasm] → ADP [cytosol] + H+ [cytosol] + L-Leucine [cytosol] + Phosphate [cytosol]. L-leucine transport via ABC system (periplasm), encoded by ALW85_RS00365 and ALW85_RS09885.
- 2 H+ [periplasm] + L-Malate [periplasm] → 2 H+ [cytosol] + L-Malate [cytosol]. Malate transport via proton symport (2 H) (periplasm), encoded by ALW85_RS11180.
- ATP [cytosol] + H2O [cytosol] + Ornithine [periplasm] → ADP [cytosol] + H+ [cytosol] + Ornithine [cytosol] + Phosphate [cytosol]. Ornithine transport via ABC system (periplasm) (EC 3.6.3.21), encoded by ALW85_RS05095.
- Sodium [periplasm] + L-Proline [periplasm] → Sodium [cytosol] + L-Proline [cytosol]. Na+/Proline-L symporter (periplasm), no gene assigned.
- Adenosylcobalamin [periplasm] + ATP [cytosol] + H2O [cytosol] → Adenosylcobalamin [cytosol] + ADP [cytosol] + H+ [cytosol] + Phosphate [cytosol]. Adenosylcobalamin transport via ABC system (periplasm), encoded by ALW85_RS05495.
- ATP [cytosol] + H2O [cytosol] + D-Ribose [periplasm] → ADP [cytosol] + H+ [cytosol] + Phosphate [cytosol] + D-Ribose [cytosol]. D-ribose transport via ABC system (periplasm) (EC 3.6.3.17), encoded by ALW85_RS07605 or ALW85_RS05095 or ALW85_RS04330.
- ATP [cytosol] + L-Glutamate [periplasm] + H2O [cytosol] → ADP [cytosol] + L-Glutamate [cytosol] + H+ [cytosol] + Phosphate [cytosol]. L-glutamate transport via ABC system (periplasm) (EC 3.6.3.21), encoded by ALW85_RS09885.
- L-Glutamate [periplasm] + H+ [periplasm] ⇌ L-Glutamate [cytosol] + H+ [cytosol]. L-glutamate transport via proton symport, reversible (periplasm), encoded by ALW85_RS11180.
- L-Glutamate [periplasm] + Sodium [periplasm] → L-Glutamate [cytosol] + Sodium [cytosol]. Na+/glutamate symport (periplasm), no gene assigned.
- Glycolate [periplasm] + Sodium [periplasm] → Glycolate [cytosol] + Sodium [cytosol]. Glycolate transport via sodium symport (periplasm), no gene assigned.
- Glycolate [periplasm] + H+ [periplasm] ⇌ Glycolate [cytosol] + H+ [cytosol]. Glycolate transport via proton symport, reversible (periplasm), no gene assigned.
- H2O [periplasm] ⇌ H2O [cytosol]. H2O transport via diffusion (periplasm), no gene assigned.
- ATP [cytosol] + H2O [cytosol] + L-Histidine [periplasm] → ADP [cytosol] + H+ [cytosol] + L-Histidine [cytosol] + Phosphate [cytosol]. L-histidine transport via ABC system (periplasm) (EC 3.6.3.21), encoded by (ALW85_RS12400 and ALW85_RS09410) or ALW85_RS11725.
- ATP [cytosol] + H2O [cytosol] + L-Lysine [periplasm] → ADP [cytosol] + H+ [cytosol] + L-Lysine [cytosol] + Phosphate [cytosol]. L-lysine transport via ABC system (periplasm) (EC 3.6.3.21), encoded by ALW85_RS11725.
- D-Glucose [periplasm] + Phosphoenolpyruvate [cytosol] → D-Glucose 6-phosphate [cytosol] + Pyruvate [cytosol]. D-glucose transport via PEP:Pyr PTS (periplasm), encoded by ALW85_RS11935.
- ATP [cytosol] + D-Galactose [periplasm] + H2O [cytosol] → ADP [cytosol] + D-Galactose [cytosol] + H+ [cytosol] + Phosphate [cytosol]. D-galactose transport via ABC system (periplasm) (EC 3.6.3.17), encoded by ALW85_RS07580.
- D-Mannose [periplasm] + Phosphoenolpyruvate [cytosol] → D-Mannose 6-phosphate [cytosol] + Pyruvate [cytosol]. D-mannose transport via PEP:Pyr PTS (periplasm), encoded by ALW85_RS11400 and ALW85_RS11405.
- D-Fructose [periplasm] + Phosphoenolpyruvate [cytosol] → D-Fructose 6-phosphate [cytosol] + Pyruvate [cytosol]. Fructose transport via PEP:Pyr PTS (f6p generating) (periplasm), encoded by ALW85_RS11405 and ALW85_RS11400.
- ATP [cytosol] + D-Glucose [periplasm] + H2O [cytosol] → ADP [cytosol] + D-Glucose [cytosol] + H+ [cytosol] + Phosphate [cytosol]. D-glucose transport via ABC system (periplasm) (EC 3.6.3.17), encoded by ALW85_RS07580.
- H+ [periplasm] + Manganese [periplasm] → H+ [cytosol] + Manganese [cytosol]. Manganese (Mn+2) transport in via proton symport (periplasm), encoded by ALW85_RS03035.
- Hydrogen [periplasm] ⇌ Hydrogen [cytosol]. Hydrogen transport diffusion (periplasm), encoded by ALW85_RS09230 and ALW85_RS09225 and ALW85_RS09220.
- Glycine betaine [periplasm] + H+ [periplasm] → Glycine betaine [cytosol] + H+ [cytosol]. Glycine betaine transport via proton symport (periplasm), encoded by ALW85_RS00550.
- 2 H+ [periplasm] + Orotate [periplasm] → 2 H+ [cytosol] + Orotate [cytosol]. Orotate transport via proton symport (2 H) (periplasm), encoded by ALW85_RS11180.
- D-Alanine [periplasm] + H+ [periplasm] → D-Alanine [cytosol] + H+ [cytosol]. D-alanine transport in via proton symport (periplasm), no gene assigned.
- ATP [cytosol] + H2O [cytosol] + (2R,4S)-2-methyl-2,3,3,4-tetrahydroxytetrahydrofuran [periplasm] → ADP [cytosol] + H+ [cytosol] + (2R,4S)-2-methyl-2,3,3,4-tetrahydroxytetrahydrofuran [cytosol] + Phosphate [cytosol]. Autoinducer-2 ABC transporter, encoded by ALW85_RS05095.
- Bicarbonate [periplasm] + Sodium [periplasm] → Bicarbonate [cytosol] + Sodium [cytosol]. Bicarbonate transport (Na/HCO3 cotransport periplasme), no gene assigned.
- ATP [cytosol] + L-Cysteine [cytosol] + H2O [cytosol] → ADP [cytosol] + L-Cysteine [periplasm] + H+ [cytosol] + Phosphate [cytosol]. L-cysteine export via ABC system (cytoplasm to periplasm) (EC 3.6.3.21), encoded by ALW85_RS00585 and ALW85_RS00830.
- ATP [cytosol] + L-Cysteine [periplasm] + H2O [cytosol] → ADP [cytosol] + L-Cysteine [cytosol] + H+ [cytosol] + Phosphate [cytosol]. L-cysteine uptake via ABC system (periplasm) (EC 3.6.3.21), encoded by ALW85_RS05620.
- ATP [cytosol] + Reduced glutathione [cytosol] + H2O [cytosol] → ADP [cytosol] + Reduced glutathione [periplasm] + H+ [cytosol] + Phosphate [cytosol]. Glutathione export via ABC system (cytoplasm to periplasm), encoded by ALW85_RS00830 and ALW85_RS00585.
- ATP [cytosol] + Reduced glutathione [periplasm] + H2O [cytosol] → ADP [cytosol] + Reduced glutathione [cytosol] + H+ [cytosol] + Phosphate [cytosol]. Reduced glutathione via ABC system (periplasm), encoded by ALW85_RS12935 and ALW85_RS12930.
- Formate [cytosol] → Formate [periplasm]. Formate transport via diffusion (cytoplasm to periplasm), encoded by ALW85_RS03555.
- Formate [periplasm] + H+ [periplasm] → Formate [cytosol] + H+ [cytosol]. Formate transport via proton symport (uptake only, periplasm), encoded by ALW85_RS03555.

Genes: ALW85_RS03045, ALW85_RS05375, ALW85_RS03155, ALW85_RS05975, ALW85_RS12930, ALW85_RS12935, ALW85_RS11725, ALW85_RS07605, ALW85_RS06210, ALW85_RS03035, ALW85_RS05095, ALW85_RS09740, ALW85_RS00585, ALW85_RS00830, ALW85_RS05620, ALW85_RS05780, ALW85_RS05775, ALW85_RS12795, ALW85_RS04330, ALW85_RS03990, ALW85_RS03985, ALW85_RS03995, ALW85_RS12400, ALW85_RS09410, ALW85_RS09745, ALW85_RS09750, ALW85_RS09755, ALW85_RS09040, ALW85_RS09035, ALW85_RS05510, ALW85_RS11180, ALW85_RS00550, ALW85_RS00365, ALW85_RS09885, ALW85_RS05800, ALW85_RS05495, ALW85_RS03555, ALW85_RS11935, ALW85_RS07580, ALW85_RS11400, ALW85_RS11405, ALW85_RS09230, ALW85_RS09225, ALW85_RS09220

Subsystem: Transport, Inner Membrane